mergedModel (LewisLabUCSD/celegans_reconciliation): Iron metabolism
Organism: Caenorhabditis elegans
10 reactions and 4 genes.

1. fe2 demand
   Fe2+ →  (cytosol)
   Genes: NA
   Note: GENE_LIST:
Equation: fe2[c] =

2. fe3 storage
   Fe3+ →  (cytosol)
   Genes: NA
   Note: GENE_LIST:
Equation: fe3[c] =

3. protoheme farnesyltransferase
   H2O [mitochondrion] + Farnesyl diphosphate [cytosol] + Protoheme [mitochondrion] → Diphosphate [mitochondrion] + heme O [mitochondrion]
   Genes: cox-10
   Note: GENE_LIST: cox-10
Equation: pheme[m] + h2o[m] + frdp[c] = hemeo[m] + ppi[m]

4. heme O demand
   heme O →  (mitochondrion)
   Genes: NA
   Note: GENE_LIST:
Equation: hemeo[m] =

5. heme A synthase
   O2 + heme O ⇌ H2O + heme A  (mitochondrion)
   Genes: cox-15
   Note: GENE_LIST: cox-15
Equation: [m] : hemeo + o2 = hemea + h2o

6. heme A demand
   heme A →  (mitochondrion)
   Genes: NA
   Note: GENE_LIST:
Equation: hemea[m] =

7. cytochrome C demand
   Ferrocytochrome C → Apo cytochrome C  (mitochondrion)
   Genes: NA
   Note: GENE_LIST:
Equation: [m] : focytC = apocytc

8. Cytochrome c apocytochrome-c-lyase
   Protoheme + Apo cytochrome C ⇌ Ferrocytochrome C  (mitochondrion)
   Genes: cchl-1
   Note: GENE_LIST: cchl-1
Equation: [m] : apocytc + pheme = focytC

9. other heme protein demand
   Hemeprotein → Apohemeprotein  (cytosol)
   Genes: NA
   Note: GENE_LIST:
Equation: [c] : hemeprotein = apohemeprotein

10. heme protein synthesis
   Protoheme + Apohemeprotein ⇌ Hemeprotein  (cytosol)
   Genes: NA
   Note: GENE_LIST:
Equation: [c] : apohemeprotein + pheme = hemeprotein

Genes: NA, cchl-1, cox-10, cox-15